TBE6-bin-03 (celawson87/reverseEcology): Glycerophospholipid metabolism
Organism: an organism or community that the file does not name
4 reactions and 4 genes.
The model file names no subsystems; reactions are grouped by the subsystem or pathway that their identifiers have in BiGG, VMH, KEGG or MetaCyc, so a group may be only a fragment of its pathway.

reaction | equation | compartment | EC | gene rule | PMID
ethanolamine ammonia lyase acetaldehyde forming | Aminoethanol -> NH3 + Acetaldehyde | cytosol | 4.3.1.7 | TBE6-bin-03_CDS_1399 | -
sn-Glycerol-3-phosphate:NADP+ 2-oxidoreductase | NADP + Glycerol-3-phosphate <-> NADPH + H+ + Glycerone-phosphate | cytosol | 1.1.1.94 | (TBE6-bin-03_CDS_2003 or TBE6-bin-03_CDS_2424) or (TBE6-bin-03_CDS_2003 or TBE6-bin-03_CDS_2424) | -
sn-Glycerol-3-phosphate:NAD+ 2-oxidoreductase | NAD + Glycerol-3-phosphate <-> NADH + H+ + Glycerone-phosphate | cytosol | 1.1.1.8, 1.1.1.94 | (TBE6-bin-03_CDS_2003 or TBE6-bin-03_CDS_2424) or (TBE6-bin-03_CDS_2424 or TBE6-bin-03_CDS_2003) | -
Phosphatidylcholine:sterol O-acyltransferase | Sterol + Lecithin <-> 2-Lysolecithin + Steryl ester | cytosol | 2.3.1.43 | TBE6-bin-03_CDS_1525 | -

Genes: TBE6-bin-03_CDS_1399, TBE6-bin-03_CDS_2003, TBE6-bin-03_CDS_2424, TBE6-bin-03_CDS_1525